One subsystem of KBase model GCF_000012685.1, a genome-scale metabolic model of Myxococcus xanthus DK 1622: 4 reactions and 15 genes.
The model file names no subsystems; reactions are grouped by the subsystem or pathway that their identifiers have in BiGG, VMH, KEGG or MetaCyc, so a group may be only a fragment of its pathway.

1. ATP:glycerol 3-phosphotransferase, EC 2.7.1.30
   ATP + Glycerol <=> ADP + H+ + Glycerol-3-phosphate  (cytosol)
   Genes: glpK [MXAN_RS32795]

2. Glycerol:NAD+ oxidoreductase, EC 1.1.1.-, 1.1.1.1, 1.1.1.21
   NAD + Glycerol <=> NADH + H+ + D-Glyceraldehyde  (cytosol)
   Genes: MXAN_RS02230 and MXAN_RS20710 and MXAN_RS27280 and MXAN_RS32890 and MXAN_RS35440 and MXAN_RS11025 and MXAN_RS11185 and MXAN_RS13955

3. D-Glyceraldehyde:NAD+ oxidoreductase, EC 1.2.1.3
   H2O + NAD + D-Glyceraldehyde => NADH + 2 H+ + Glycerate  (cytosol)
   Genes: MXAN_RS03040 and adh [MXAN_RS24485] and MXAN_RS03035 and MXAN_RS33815 and MXAN_RS35765

4. ATP:glycerone phosphotransferase, EC 2.7.1.29
   ATP + Glycerone <=> ADP + H+ + Glycerone-phosphate  (cytosol)
   Genes: MXAN_RS03000

Genes: glpK, MXAN_RS02230, MXAN_RS20710, MXAN_RS27280, MXAN_RS32890, MXAN_RS35440, MXAN_RS11025, MXAN_RS11185, MXAN_RS13955, MXAN_RS03000, MXAN_RS03040, adh, MXAN_RS03035, MXAN_RS33815, MXAN_RS35765

Subsystem: Glycerolipid metabolism